One subsystem of S51_minglc_871_04-11-2021 (andreas-wagner-uzh/community-assembly-2022), a genome-scale metabolic model of an organism or community that the file does not name: 7 reactions.
The model file names no subsystems; reactions are grouped by the subsystem or pathway that their identifiers have in BiGG, VMH, KEGG or MetaCyc, so a group may be only a fragment of its pathway.

reaction | equation | compartment | EC | gene rule | PMID
NADH:6,7-dihydropteridine oxidoreductase | NADH + H+ + Dihydrobiopterin ⇌ NAD + Tetrahydrobiopterin | cytosol | - | - | -
2-Amino-4-hydroxy-6-(erythro-1,2,3-trihydroxypropyl) | 3 H2O + ahdt → 3 Phosphate + dhnpt | cytosol | - | - | -
2-Amino-4-hydroxy-6-(D-erythro-1,2,3-trihydroxypropyl)-7,8- | dhnpt → gcald + 6-hydroxymethyl dihydropterin | cytosol | - | - | -
ATP:2-amino-4-hydroxy-6-hydroxymethyl-7,8-dihydropteridine | ATP + 6-hydroxymethyl dihydropterin → AMP + 2-Amino-4-hydroxy-6-hydroxymethyl-7-8-dihydropteridinediphosphate | cytosol | - | - | -
2-Amino-4-hydroxy-6-hydroxymethyl-7,8-dihydropteridine- | 4abz + 2-Amino-4-hydroxy-6-hydroxymethyl-7-8-dihydropteridinediphosphate → PPi + dhpt | cytosol | - | - | -
Formamidopyrimidine nucleoside triphosphate 7,8-8,9-dihydrolase | H2O + Formamidopyrimidine nucleoside triphosphate → for + 2,5-Diaminopyrimidine nucleoside triphosphate | cytosol | - | - | -
GTP 7,8-8,9-dihydrolase | 2,5-Diaminopyrimidine nucleoside triphosphate → 2,5-Diamino-6-(5'-triphosphoryl-3',4'-trihydroxy-2'-oxopentyl)- amino-4-oxopyrimidine | cytosol | - | - | -

Subsystem: Folate biosynthesis